Pseudomonas putida KT2440 merged with RP_model_1_4 (brsynth/rptools): seed:Glutamine, Glutamate, Aspartate and Asparagine Biosynthesis/Glutamate racemase
Organism: Pseudomonas putida KT2440
7 reactions and 8 genes.

1. R27A5E88F, EC 5.1.1.3
   D-glutamate ⇌ L-glutamate  (cytoplasm)
   Genes: MURI_PSEPK

2. R57BBA729, EC 2.6.1.1
   2-oxoglutarate + L-aspartate ⇌ oxaloacetate + L-glutamate  (cytoplasm)
   Genes: Q88GK0_PSEPK

3. RA9996BE5, EC 1.4.1.13, 1.4.1.3, 1.4.1.4
   H(+) + NH4(+) + 2-oxoglutarate + NADPH ⇌ H2O + NADP(+) + L-glutamate  (cytoplasm)
   Genes: Q88Q23_PSEPK

4. R83ED5B3, EC 1.4.1.13
   H(+) + 2-oxoglutarate + L-glutamine + NADPH → NADP(+) + 2 L-glutamate  (cytoplasm)
   Genes: Q88CV4_PSEPK and Q88CV5_PSEPK

5. R3DEA5779, EC 3.5.1.1, 3.5.1.38, 3.5.5.4
   L-asparagine + H2O → NH4(+) + L-aspartate  (cytoplasm)
   Genes: Q88QJ6_PSEPK

6. R8C012C2B, EC 6.3.5.4
   H2O + ATP + L-glutamine + L-aspartate → H(+) + diphosphate + AMP + L-asparagine + L-glutamate  (cytoplasm)
   Genes: Q88M25_PSEPK

7. R90B66DB3, EC 4.3.1.1
   L-aspartate → NH4(+) + fumarate  (cytoplasm)
   Genes: Q88C45_PSEPK